One subsystem of AGORA2 Enterococcus faecalis SF24396, a genome-scale metabolic model of Enterococcus faecalis SF24396, version 2.01: 156 reactions and 23 genes (part 1 of 2).

1. 14-methyl-hexa-decanoyl-ACP[acyl-carrier-protein] transferase, EC 2.3.1.180
   14-methyl-hexa-decanoyl-ACP + Coenzyme A <=> acyl carrier protein + fa12coa,Anteiso-C17:0 CoA Anteisoheptadecanoyl-CoA  (cytosol)
   Genes: UMO_RS15150
   MetaNetX MNXR53361

2. 2-methylbutanoyl-CoA[acyl-carrier-protein] transferase, EC 2.3.1.180
   2-methylbutanoyl-CoA(4-) + acyl carrier protein <=> 2-methylbutanoyl-ACP,2-methylbutyryl-ACP + Coenzyme A  (cytosol)
   Genes: UMO_RS15150
   MetaNetX MNXR53357

3. 12-methyl-tetra-decanoyl-ACP[acyl-carrier-protein] transferase, EC 2.3.1.180
   12-methyl-tetra-decanoyl-ACP + Coenzyme A <=> acyl carrier protein + fa4coa,Anteiso-C15:0 CoA Anteisopentadecanoyl-CoA  (cytosol)
   Genes: UMO_RS15150
   MetaNetX MNXR53360

4. 2-methylpropionyl-CoA[acyl-carrier-protein] transferase, EC 2.3.1.180
   acyl carrier protein + isobutyryl-CoA(4-) <=> 2-methylpropionyl-ACP,isobutyryl-ACP + Coenzyme A  (cytosol)
   Genes: UMO_RS15150
   MetaNetX MNXR53359

5. 14-methyl-pentadecanoyl-ACP[acyl-carrier-protein] transferase, EC 2.3.1.180
   14-methyl-pentadecanoyl-ACP + Coenzyme A <=> acyl carrier protein + fa6coa,Iso-C16:0 CoA Isohexadecanoyl-CoA  (cytosol)
   Genes: UMO_RS15150
   MetaNetX MNXR53365

6. 15-methyl-hexa-decanoyl-ACP[acyl-carrier-protein] transferase, EC 2.3.1.180
   15-methyl-hexa-decanoyl-ACP + Coenzyme A <=> acyl carrier protein + fa11coa, Iso-C17:0 CoA Isoheptadecanoyl-CoA  (cytosol)
   Genes: UMO_RS15150
   MetaNetX MNXR53363

7. 13-methyl-tetra-decanoyl-ACP[acyl-carrier-protein] transferase, EC 2.3.1.180
   13-methyl-tetra-decanoyl-ACP + Coenzyme A <=> acyl carrier protein + fa3coa,Iso-C15:0 CoA Isopentadecanoyl-CoA  (cytosol)
   Genes: UMO_RS15150
   MetaNetX MNXR53362

8. 12-methyl-tridecanoyl-ACP[acyl-carrier-protein] transferase, EC 2.3.1.180
   12-methyl-tridecanoyl-ACP + Coenzyme A <=> acyl carrier protein + fa1coa,Iso-C14:0 CoA Isotetradecanoyl-CoA  (cytosol)
   Genes: UMO_RS15150
   MetaNetX MNXR53364

9. 3-methylbutanoyl-CoA[acyl-carrier-protein] transferase, EC 2.3.1.180
   acyl carrier protein + Isovaleryl-CoA <=> 3-methylbutanoyl-ACP,isovaleryl-ACP + Coenzyme A  (cytosol)
   Genes: UMO_RS15150
   MetaNetX MNXR53358

10. hexadecanoyl-ACP[acyl-carrier-protein] transferase, EC 2.3.1.180
   Coenzyme A + Palmitoyl-ACP (n-C16:0ACP) <=> acyl carrier protein + Palmitoyl-CoA (n-C16:0CoA)  (cytosol)
   Genes: UMO_RS15150
   MetaNetX MNXR78083

11. stearyl-ACP[acyl-carrier-protein] transferase, EC 2.3.1.180
   Coenzyme A + Octadecanoyl-ACP (n-C18:0ACP) <=> acyl carrier protein + Stearoyl-CoA (n-C18:0CoA)  (cytosol)
   Genes: UMO_RS15150
   MetaNetX MNXR53368

12. tetradecanoyl-ACP[acyl-carrier-protein] transferase, EC 2.3.1.180
   Coenzyme A + Myristoyl-ACP (n-C14:0ACP) <=> acyl carrier protein + Tetradecanoyl-CoA (n-C14:0CoA)  (cytosol)
   Genes: UMO_RS15150
   MetaNetX MNXR53366

13. myristoyl-1-acylglycerol-3-phosphate O-acyltransferase, EC 2.3.1.51
   1-tetradecanoyl-sn-glycerol 3-phosphate + Tetradecanoyl-CoA (n-C14:0CoA) => Coenzyme A + 1,2-ditetradecanoyl-sn-glycerol 3-phosphate  (cytosol)
   Genes: UMO_RS14500
   MetaNetX MNXR94333

14. CDP-diacylglycerol synthetase (n-C14:0), EC 2.7.7.41
   CTP + proton + 1,2-ditetradecanoyl-sn-glycerol 3-phosphate => CDP-1,2-ditetradecanoylglycerol + Diphosphate  (cytosol)
   Genes: UMO_RS13750
   MetaNetX MNXR82152

15. Phosphatidylglycerol synthase (n-C14:0), EC 2.7.8.5
   CDP-1,2-ditetradecanoylglycerol + Glycerol 3-phosphate => CMP + proton + Phosphatidylglycerophosphate (ditetradecanoyl, n-C14:0)  (cytosol)
   Genes: UMO_RS16305
   MetaNetX MNXR69693

16. stearoyl-1-acylglycerol-3-phosphate O-acyltransferase, EC 2.3.1.51
   1-octadecanoyl-sn-glycerol 3-phosphate + Stearoyl-CoA (n-C18:0CoA) => Coenzyme A + 1,2-dioctadecanoyl-sn-glycerol 3-phosphate  (cytosol)
   Genes: UMO_RS14500
   MetaNetX MNXR94334

17. CDP-diacylglycerol synthetase (n-C18:0), EC 2.7.7.41
   CTP + proton + 1,2-dioctadecanoyl-sn-glycerol 3-phosphate => CDP-1,2-dioctadecanoylglycerol + Diphosphate  (cytosol)
   Genes: UMO_RS13750
   MetaNetX MNXR82154

18. Phosphatidylglycerol synthase (n-C18:0), EC 2.7.8.5
   CDP-1,2-dioctadecanoylglycerol + Glycerol 3-phosphate => CMP + proton + Phosphatidylglycerophosphate (dioctadecanoyl, n-C18:0)  (cytosol)
   Genes: UMO_RS16305
   MetaNetX MNXR69698

19. phosphatidylglycerol phosphate phosphatase (n-C18:0), EC 3.1.3.27
   Water + Phosphatidylglycerophosphate (dioctadecanoyl, n-C18:0) => Phosphatidylglycerol (dioctadecanoyl, n-C18:0) + hydrogenphosphate  (cytosol)
   MetaNetX MNXR69686

20. stearoyl-cardiolipin synthase, EC 2.7.8.-
   2 Phosphatidylglycerol (dioctadecanoyl, n-C18:0) <=> cardiolipin (tetraoctadecanoyl, n-C18:0) + Glycerol  (cytosol)
   Genes: UMO_RS05885 or UMO_RS10430
   MetaNetX MNXR80555

21. myristoyl-cardiolipin synthase, EC 2.7.8.-
   2 Phosphatidylglycerol (ditetradecanoyl, n-C14:0) <=> cardiolipin (tetratetradecanoyl, n-C14:0) + Glycerol  (cytosol)
   Genes: UMO_RS10430 or UMO_RS05885
   MetaNetX MNXR94338

22. palmitoyl-cardiolipin synthase, EC 2.7.8.-
   2 Phosphatidylglycerol (dihexadecanoyl, n-C16:0) <=> cardiolipin (tetrahexadecanoyl, n-C16:0) + Glycerol  (cytosol)
   Genes: UMO_RS05885 or UMO_RS10430
   MetaNetX MNXR80553

23. anteisopentadecanoyl-cardiolipin synthase, EC 2.7.8.-
   2 Phosphatidylglycerol (12-methyl-tetradecanoyl, anteiso-C15) <=> cardiolipin (12-methyl-tetradecanoyl, anteiso-C15) + Glycerol  (cytosol)
   Genes: UMO_RS05885 or UMO_RS10430
   MetaNetX MNXR80560

24. anteisoheptadecanoyl-cardiolipin synthase, EC 2.7.8.-
   2 Phosphatidylglycerol (14-methyl-hexadecanoyl, anteiso-C17) <=> cardiolipin (14-methyl-hexadecanoyl, anteiso-C17) + Glycerol  (cytosol)
   Genes: UMO_RS10430 or UMO_RS05885
   MetaNetX MNXR80557

25. isotetradecanoyl-cardiolipin synthase, EC 2.7.8.-
   2 Phosphatidylglycerol (12-methyltridecanoyl, iso-C14) <=> cardiolipin (12-methyl-tridecanoyl, iso-C14) + Glycerol  (cytosol)
   Genes: UMO_RS10430 or UMO_RS05885
   MetaNetX MNXR80558

26. isopentadecanoyl-cardiolipin synthase, EC 2.7.8.-
   2 Phosphatidylglycerol (13-methyltetradecanoyl, iso-C15) <=> cardiolipin (13-methyl-tetradecanoyl, iso-C15) + Glycerol  (cytosol)
   Genes: UMO_RS10430 or UMO_RS05885
   MetaNetX MNXR80559

27. isohexadecanoyl-cardiolipin synthase, EC 2.7.8.-
   2 Phosphatidylglycerol (14-methylpentadecanoyl, iso-C16) <=> cardiolipin (14-methyl-pentadecanoyl, iso-C16) + Glycerol  (cytosol)
   Genes: UMO_RS05885 or UMO_RS10430
   MetaNetX MNXR80561

28. isoheptadecanoyl-cardiolipin synthase, EC 2.7.8.-
   2 Phosphatidylglycerol (15-methyl-hexadecanoyl, iso-C17) <=> cardiolipin (15-methyl-hexadecanoyl, iso-C17) + Glycerol  (cytosol)
   Genes: UMO_RS10430 or UMO_RS05885
   MetaNetX MNXR80556

29. Glycerol dehydrogenase, EC 1.1.1.6
   Glycerol + Nicotinamide adenine dinucleotide => glycerone + proton + Nicotinamide adenine dinucleotide - reduced  (cytosol)
   Genes: UMO_RS16280 or UMO_RS07130 or UMO_RS09515
   MetaNetX MNXR69172

30. Glycerol Kinase, EC 2.7.1.30
   ATP + Glycerol => ADP + Glycerol 3-phosphate + proton  (cytosol)
   Genes: UMO_RS11595
   Rhea 21647; KEGG R00847; MetaNetX MNXR100348

31. glycerol-3-phosphate acyltransferase (C12:0), EC 2.3.1.15
   Dodecanoyl-ACP (n-C12:0ACP) + Glycerol 3-phosphate => 1-acyl-sn-glycerol 3-phosphate(2-) + acyl carrier protein  (cytosol)
   Genes: UMO_RS16125 and unknown gene
   MetaNetX MNXR55513

32. 1-tetradecanoyl-sn-glycerol 3-phosphate O-acyltransferase (n-C12:0), EC 2.3.1.51
   1-acyl-sn-glycerol 3-phosphate(2-) + Dodecanoyl-ACP (n-C12:0ACP) => acyl carrier protein + 1,2-didodecanoyl-sn-glycerol 3-phosphate  (cytosol)
   Genes: UMO_RS14500
   MetaNetX MNXR68311

33. CDP-diacylglycerol synthetase (n-C12:0), EC 2.7.7.41
   CTP + proton + 1,2-didodecanoyl-sn-glycerol 3-phosphate => CDP-1,2-didodecanoylglycerol + Diphosphate  (cytosol)
   Genes: UMO_RS13750
   MetaNetX MNXR68647

34. Phosphatidylglycerol synthase (n-C12:0), EC 2.7.8.5
   CDP-1,2-didodecanoylglycerol + Glycerol 3-phosphate => CMP + proton + Phosphatidylglycerophosphate (didodecanoyl, n-C12:0)  (cytosol)
   Genes: UMO_RS16305
   MetaNetX MNXR69692

35. Lysophospholipase L1 (2-acylglycerophosphotidate, n-C12:0), EC 3.1.1.5
   1-acyl-sn-glycerol 3-phosphate(2-) + Water => laurate + Glycerol 3-phosphate + proton  (cytosol)
   Genes: UMO_RS03965
   MetaNetX MNXR3269

36. glycerol-3-phosphate acyltransferase (C14:0), EC 2.3.1.15
   Glycerol 3-phosphate + Myristoyl-ACP (n-C14:0ACP) => 1-tetradecanoyl-sn-glycerol 3-phosphate + acyl carrier protein  (cytosol)
   Genes: UMO_RS16125 and unknown gene
   MetaNetX MNXR69065

37. 1-tetradecanoyl-sn-glycerol 3-phosphate O-acyltransferase (n-C14:0), EC 2.3.1.51
   1-tetradecanoyl-sn-glycerol 3-phosphate + Myristoyl-ACP (n-C14:0ACP) => acyl carrier protein + 1,2-ditetradecanoyl-sn-glycerol 3-phosphate  (cytosol)
   Genes: UMO_RS14500
   MetaNetX MNXR81582

38. Lysophospholipase L1 (2-acylglycerophosphotidate, n-C14:0), EC 3.1.1.5
   1-tetradecanoyl-sn-glycerol 3-phosphate + Water => Glycerol 3-phosphate + proton + tetradecanoate (n-C14:0)  (cytosol)
   Genes: UMO_RS03965
   MetaNetX MNXR3270

39. glycerol-3-phosphate acyltransferase (C14:1), EC 2.3.1.15
   Glycerol 3-phosphate + cis-tetradec-7-enoyl-[acyl-carrier protein] (n-C14:1) => 1-tetradec-7-enoyl-sn-glycerol 3-phosphate + acyl carrier protein  (cytosol)
   Genes: unknown gene and UMO_RS16125
   MetaNetX MNXR69066

40. 1-tetradec-7-enoyl-sn-glycerol 3-phosphate O-acyltransferase (n-C14:1), EC 2.3.1.51
   1-tetradec-7-enoyl-sn-glycerol 3-phosphate + cis-tetradec-7-enoyl-[acyl-carrier protein] (n-C14:1) => acyl carrier protein + 1,2-ditetradec-7-enoyl-sn-glycerol 3-phosphate  (cytosol)
   Genes: UMO_RS14500
   MetaNetX MNXR68313

41. CDP-diacylglycerol synthetase (n-C14:1), EC 2.7.7.41
   CTP + proton + 1,2-ditetradec-7-enoyl-sn-glycerol 3-phosphate => CDP-1,2-ditetradec-7-enoylglycerol + Diphosphate  (cytosol)
   Genes: UMO_RS13750
   MetaNetX MNXR68649

42. Phosphatidylglycerol synthase (n-C14:1), EC 2.7.8.5
   CDP-1,2-ditetradec-7-enoylglycerol + Glycerol 3-phosphate => CMP + proton + Phosphatidylglycerophosphate (ditetradec-7-enoyl, n-C14:1)  (cytosol)
   Genes: UMO_RS16305
   MetaNetX MNXR69694

43. Lysophospholipase L1 (2-acylglycerophosphotidate, n-C14:1), EC 3.1.1.5
   1-tetradec-7-enoyl-sn-glycerol 3-phosphate + Water => Glycerol 3-phosphate + proton + tetradecenoate (n-C14:1)  (cytosol)
   Genes: UMO_RS03965
   MetaNetX MNXR69333

44. glycerol-3-phosphate acyltransferase (C16:0), EC 2.3.1.15
   Glycerol 3-phosphate + Palmitoyl-ACP (n-C16:0ACP) => 1-hexadecanoyl-sn-glycerol 3-phosphate + acyl carrier protein  (cytosol)
   Genes: UMO_RS16125 and unknown gene
   MetaNetX MNXR69067

45. palmitoyl-1-acylglycerol-3-phosphate O-acyltransferase, EC 2.3.1.51
   1-hexadecanoyl-sn-glycerol 3-phosphate + Palmitoyl-CoA (n-C16:0CoA) => Coenzyme A + 1,2-dihexadecanoyl-sn-glycerol 3-phosphate  (cytosol)
   Genes: UMO_RS14500
   MetaNetX MNXR94332

46. CDP-diacylglycerol synthetase (n-C16:0), EC 2.7.7.41
   CTP + proton + 1,2-dihexadecanoyl-sn-glycerol 3-phosphate => CDP-1,2-dihexadecanoylglycerol + Diphosphate  (cytosol)
   Genes: UMO_RS13750
   MetaNetX MNXR82153

47. Phosphatidylglycerol synthase (n-C16:0), EC 2.7.8.5
   CDP-1,2-dihexadecanoylglycerol + Glycerol 3-phosphate => CMP + proton + Phosphatidylglycerophosphate (dihexadecanoyl, n-C16:0)  (cytosol)
   Genes: UMO_RS16305
   MetaNetX MNXR69695

48. 1-hexadecanoyl-sn-glycerol 3-phosphate O-acyltransferase (n-C16:0), EC 2.3.1.51
   1-hexadecanoyl-sn-glycerol 3-phosphate + Palmitoyl-ACP (n-C16:0ACP) => acyl carrier protein + 1,2-dihexadecanoyl-sn-glycerol 3-phosphate  (cytosol)
   Genes: UMO_RS14500
   MetaNetX MNXR81583

49. Lysophospholipase L1 (2-acylglycerophosphotidate, n-C16:0), EC 3.1.1.5
   1-hexadecanoyl-sn-glycerol 3-phosphate + Water => Glycerol 3-phosphate + proton + Hexadecanoate (n-C16:0)  (cytosol)
   Genes: UMO_RS03965
   MetaNetX MNXR69334

50. glycerol-3-phosphate acyltransferase (C16:1), EC 2.3.1.15
   Glycerol 3-phosphate + cis-hexadec-9-enoyl-[acyl-carrier protein] (n-C16:1) => 1-hexadec-9-enoyl-sn-glycerol 3-phosphate + acyl carrier protein  (cytosol)
   Genes: UMO_RS16125 and unknown gene
   MetaNetX MNXR82925

51. 1-hexadec-7-enoyl-sn-glycerol 3-phosphate O-acyltransferase (n-C16:1), EC 2.3.1.51
   1-hexadec-9-enoyl-sn-glycerol 3-phosphate + cis-hexadec-9-enoyl-[acyl-carrier protein] (n-C16:1) => acyl carrier protein + 1,2-dihexadec-9-enoyl-sn-glycerol 3-phosphate  (cytosol)
   Genes: UMO_RS14500
   MetaNetX MNXR81585

52. CDP-diacylglycerol synthetase (n-C16:1), EC 2.7.7.41
   CTP + proton + 1,2-dihexadec-9-enoyl-sn-glycerol 3-phosphate => CDP-1,2-dihexadec-9-enoylglycerol + Diphosphate  (cytosol)
   Genes: UMO_RS13750
   MetaNetX MNXR68652

53. Phosphatidylglycerol synthase (n-C16:1), EC 2.7.8.5
   CDP-1,2-dihexadec-9-enoylglycerol + Glycerol 3-phosphate => CMP + proton + Phosphatidylglycerophosphate (dihexadec-9-enoyl, n-C16:1)  (cytosol)
   Genes: UMO_RS16305
   MetaNetX MNXR69697

54. Lysophospholipase L1 (2-acylglycerophosphotidate, n-C16:1), EC 3.1.1.5
   1-hexadec-9-enoyl-sn-glycerol 3-phosphate + Water => Glycerol 3-phosphate + proton + Hexadecenoate (n-C16:1)  (cytosol)
   Genes: UMO_RS03965
   MetaNetX MNXR80380

55. glycerol-3-phosphate acyltransferase (C18:0), EC 2.3.1.15
   Glycerol 3-phosphate + Octadecanoyl-ACP (n-C18:0ACP) => 1-octadecanoyl-sn-glycerol 3-phosphate + acyl carrier protein  (cytosol)
   Genes: unknown gene and UMO_RS16125
   MetaNetX MNXR82926

56. 1-octadecanoyl-sn-glycerol 3-phosphate O-acyltransferase (n-C18:0), EC 2.3.1.51
   1-octadecanoyl-sn-glycerol 3-phosphate + Octadecanoyl-ACP (n-C18:0ACP) => acyl carrier protein + 1,2-dioctadecanoyl-sn-glycerol 3-phosphate  (cytosol)
   Genes: UMO_RS14500
   MetaNetX MNXR81586

57. Phosphatidate phosphatase (n-C18:0), EC 3.1.3.4
   Water + 1,2-dioctadecanoyl-sn-glycerol 3-phosphate => 1,2-Diacyl-sn-glycerol (dioctadecanoyl, n-C18:0) + hydrogenphosphate  (cytosol)
   MetaNetX MNXR94236

58. diacylglycerol kinase (n-C18:0), EC 2.7.1.107
   1,2-Diacyl-sn-glycerol (dioctadecanoyl, n-C18:0) + ATP => ADP + proton + 1,2-dioctadecanoyl-sn-glycerol 3-phosphate  (cytosol)
   Genes: UMO_RS13400
   MetaNetX MNXR94183

59. Lysophospholipase L1 (2-acylglycerophosphotidate, n-C18:0), EC 3.1.1.5
   1-octadecanoyl-sn-glycerol 3-phosphate + Water => Glycerol 3-phosphate + proton + octadecanoate (n-C18:0)  (cytosol)
   Genes: UMO_RS03965
   MetaNetX MNXR69336

60. glycerol-3-phosphate acyltransferase (C18:1), EC 2.3.1.15
   Glycerol 3-phosphate + cis-octadec-11-enoyl-[acyl-carrier protein] (n-C18:1) => 1-octadec-11-enoyl-sn-glycerol 3-phosphate + acyl carrier protein  (cytosol)
   Genes: UMO_RS16125 and unknown gene
   MetaNetX MNXR82928

61. 1-octadec-7-enoyl-sn-glycerol 3-phosphate O-acyltransferase (n-C18:1), EC 2.3.1.51
   1-octadec-11-enoyl-sn-glycerol 3-phosphate + cis-octadec-11-enoyl-[acyl-carrier protein] (n-C18:1) => acyl carrier protein + 1,2-dioctadec-11-enoyl-sn-glycerol 3-phosphate  (cytosol)
   Genes: UMO_RS14500
   MetaNetX MNXR81588

62. CDP-diacylglycerol synthetase (n-C18:1), EC 2.7.7.41
   CTP + proton + 1,2-dioctadec-11-enoyl-sn-glycerol 3-phosphate => CDP-1,2-dioctadec-11-enoylglycerol + Diphosphate  (cytosol)
   Genes: UMO_RS13750
   MetaNetX MNXR68654

63. Phosphatidylglycerol synthase (n-C18:1), EC 2.7.8.5
   CDP-1,2-dioctadec-11-enoylglycerol + Glycerol 3-phosphate => CMP + proton + Phosphatidylglycerophosphate (dioctadec-11-enoyl, n-C18:1)  (cytosol)
   Genes: UMO_RS16305
   MetaNetX MNXR69699

64. Lysophospholipase L1 (2-acylglycerophosphotidate, n-C18:1), EC 3.1.1.5
   1-octadec-11-enoyl-sn-glycerol 3-phosphate + Water => Glycerol 3-phosphate + proton + octadecenoate (n-C18:1)  (cytosol)
   Genes: UMO_RS03965
   MetaNetX MNXR69337

65. anteisopentadecanoyl-glycerol-3-phosphate O-acyltransferase, EC 2.3.1.15
   fa4coa,Anteiso-C15:0 CoA Anteisopentadecanoyl-CoA + Glycerol 3-phosphate + proton => 1-anteisopentadecanoyl-sn-glycerol 3-phosphate (12-methyl-tetradecanoyl, anteiso-C15) + Coenzyme A  (cytosol)
   Genes: unknown gene and UMO_RS16125
   MetaNetX MNXR28666

66. anteisopentadecanoyl-1-acylglycerol-3-phosphate O-acyltransferase, EC 2.3.1.51
   1-anteisopentadecanoyl-sn-glycerol 3-phosphate (12-methyl-tetradecanoyl, anteiso-C15) + fa4coa,Anteiso-C15:0 CoA Anteisopentadecanoyl-CoA => Coenzyme A + proton + 1,2-dianteisopentadecanoyl-sn-glycerol 3-phosphate (12-methyl-tetradecanoyl, anteiso-C15)  (cytosol)
   Genes: UMO_RS14500
   MetaNetX MNXR28675

67. anteisopentadecanoyl-phosphatidate cytidylyltransferase, EC 2.7.7.41
   CTP + proton + 1,2-dianteisopentadecanoyl-sn-glycerol 3-phosphate (12-methyl-tetradecanoyl, anteiso-C15) => CDP-1,2-dianteisopentadecanoylglycerol (12-methyl-tetradecanoyl, anteiso-C15) + Diphosphate  (cytosol)
   Genes: UMO_RS13750
   MetaNetX MNXR80505

68. anteisopentadecanoyl-CDPdiacylglycerolsn-glycerol-3-phosphate 3-phosphatidyltransferase, EC 2.7.8.5
   CDP-1,2-dianteisopentadecanoylglycerol (12-methyl-tetradecanoyl, anteiso-C15) + Glycerol 3-phosphate => CMP + proton + Phosphatidylglycerophosphate (12-methyl-tetradecanoyl, anteiso-C15)  (cytosol)
   Genes: UMO_RS16305
   MetaNetX MNXR28720

69. anteisoheptadecanoyl-glycerol-3-phosphate O-acyltransferase, EC 2.3.1.15
   fa12coa,Anteiso-C17:0 CoA Anteisoheptadecanoyl-CoA + Glycerol 3-phosphate => 1-anteisoheptadecanoyl-sn-glycerol 3-phosphate (14-methyl-hexadecanoyl, anteiso-C17) + Coenzyme A  (cytosol)
   Genes: unknown gene and UMO_RS16125
   MetaNetX MNXR28663

70. anteisoheptadecanoyl-1-acylglycerol-3-phosphate O-acyltransferase, EC 2.3.1.51
   1-anteisoheptadecanoyl-sn-glycerol 3-phosphate (14-methyl-hexadecanoyl, anteiso-C17) + fa12coa,Anteiso-C17:0 CoA Anteisoheptadecanoyl-CoA => Coenzyme A + 1,2-dianteisoheptadecanoyl-sn-glycerol 3-phosphate (14-methyl-hexadecanoyl, anteiso-C17)  (cytosol)
   Genes: UMO_RS14500
   MetaNetX MNXR28671

71. anteisoheptadecanoyl-phosphatidate cytidylyltransferase, EC 2.7.7.41
   CTP + proton + 1,2-dianteisoheptadecanoyl-sn-glycerol 3-phosphate (14-methyl-hexadecanoyl, anteiso-C17) => CDP-1,2-dianteisoheptadecanoylglycerol (14-methyl-hexadecanoyl, anteiso-C17) + Diphosphate  (cytosol)
   Genes: UMO_RS13750
   MetaNetX MNXR80502

72. anteisoheptadecanoyl-CDPdiacylglycerolsn-glycerol-3-phosphate 3-phosphatidyltransferase, EC 2.7.8.5
   CDP-1,2-dianteisoheptadecanoylglycerol (14-methyl-hexadecanoyl, anteiso-C17) + Glycerol 3-phosphate => CMP + proton + Phosphatidylglycerophosphate (14-methyl-hexadecanoyl, anteiso-C17)  (cytosol)
   Genes: UMO_RS16305
   MetaNetX MNXR28717

73. anteisoheptadecanoyl-Phosphatidylglycerophosphate phosphohydrolase, EC 3.1.3.27
   Water + Phosphatidylglycerophosphate (14-methyl-hexadecanoyl, anteiso-C17) => Phosphatidylglycerol (14-methyl-hexadecanoyl, anteiso-C17) + hydrogenphosphate  (cytosol)
   MetaNetX MNXR28723

74. anteisoheptadecanoyl-CDPdiacylglycerol-serine O-phosphatidyltransferase, EC 2.7.8.8
   CDP-1,2-dianteisoheptadecanoylglycerol (14-methyl-hexadecanoyl, anteiso-C17) + L-serine => CMP + proton + Phosphatidylserine (14-methyl-hexadecanoyl, anteiso-C17)  (cytosol)
   MetaNetX MNXR28684

75. anteisoheptadecanoyl-phosphatidylserine decarboxylase, EC 4.1.1.65
   proton + Phosphatidylserine (14-methyl-hexadecanoyl, anteiso-C17) => Carbon dioxide + Phosphatidylethanolamine (14-methyl-hexadecanoyl, anteiso-C17)  (cytosol)
   MetaNetX MNXR28690

76. anteisoheptadecanoyl-phosphatidic acid phosphatase, EC 3.1.3.4
   Water + 1,2-dianteisoheptadecanoyl-sn-glycerol 3-phosphate (14-methyl-hexadecanoyl, anteiso-C17) => 1,2-Dianteisoheptadecanoyl-sn-glycerol + hydrogenphosphate  (cytosol)
   MetaNetX MNXR28696

77. anteisoheptadecanoyl-UDP-glucosyltransferase (monoglucosyl)
   1,2-Dianteisoheptadecanoyl-sn-glycerol + UDPglucose <=> proton + Monoglucosyl-1,2 dianteisoheptadecanoylglycerol + UDP  (cytosol)
   MetaNetX MNXR80529

78. anteisoheptadecanoyl-UDP-glucosyltransferase (diglucosyl)
   Monoglucosyl-1,2 dianteisoheptadecanoylglycerol + UDPglucose <=> Diglucosyl-1,2 dianteisoheptadecanoylglycerol + proton + UDP  (cytosol)
   MetaNetX MNXR80520

79. anteisoheptadecanoyl-Diacylglycerol kinase, EC 2.7.1.107
   1,2-Dianteisoheptadecanoyl-sn-glycerol + ATP => ADP + proton + 1,2-dianteisoheptadecanoyl-sn-glycerol 3-phosphate (14-methyl-hexadecanoyl, anteiso-C17)  (cytosol)
   Genes: UMO_RS13400
   MetaNetX MNXR28711

80. isotetradecanoyl-glycerol-3-phosphate O-acyltransferase, EC 2.3.1.15
   Glycerol 3-phosphate + proton + fa1coa,Iso-C14:0 CoA Isotetradecanoyl-CoA => 1-isotetradecanoyl-sn-glycerol 3-phosphate (12-methyl-tridecanoyl, iso-C14) + Coenzyme A  (cytosol)
   Genes: UMO_RS16125 and unknown gene
   MetaNetX MNXR28664

Subsystem: Glycerophospholipid metabolism